# De Novo Triacylglycerol Biosynthesis TG(20:0/22:1(13Z)/22:4(7Z,10Z,13Z,16Z)) (SMP0019172, PW020047)

Organism: Homo sapiens
Category: Metabolic

## Reactions and transport
1. NADH + Dihydroxyacetone phosphate + Hydrogen Ion => NAD + Glycerol 3-phosphate; catalysed by Glycerol-3-phosphate dehydrogenase [NAD(+)], cytoplasmic (GPD1)
2. Eicosanoyl-CoA + Glycerol 3-phosphate => Coenzyme A + LPA(20:0/0:0); catalysed by Glycerol-3-phosphate acyltransferase 1, mitochondrial (GPAM)
3. LPA(20:0/0:0) + Erucoyl-CoA => Coenzyme A + PA(20:0/22:1(13Z)); catalysed by 1-acyl-sn-glycerol-3-phosphate acyltransferase alpha (AGPAT1)
4. Water + PA(20:0/22:1(13Z)) => DG(20:0/22:1(13Z)/0:0) + Phosphate; catalysed by Phosphatidate phosphatase LPIN1 (LPIN1)
5. DG(20:0/22:1(13Z)/0:0) + Adrenoyl-CoA => Coenzyme A + TG(20:0/22:1(13Z)/22:4(7Z,10Z,13Z,16Z)); catalysed by Diacylglycerol O-acyltransferase 1 (DGAT1)

## Linked pathways
Glycolysis via Dihydroxyacetone phosphate

## Proteins
Glycerol-3-phosphate acyltransferase 1, mitochondrial (GPAM, Q9HCL2); Glycerol-3-phosphate dehydrogenase [NAD(+)], cytoplasmic (GPD1, P21695); 1-acyl-sn-glycerol-3-phosphate acyltransferase alpha (AGPAT1, Q99943); Diacylglycerol O-acyltransferase 1 (DGAT1, O75907); Phosphatidate phosphatase LPIN1 (LPIN1, Q14693)

## Metabolites
Adrenoyl-CoA; Coenzyme A; DG(20:0/22:1(13Z)/0:0); Dihydroxyacetone phosphate; Eicosanoyl-CoA; Erucoyl-CoA; Glycerol 3-phosphate; Hydrogen Ion; LPA(20:0/0:0); NAD; NADH; PA(20:0/22:1(13Z)); Phosphate; TG(20:0/22:1(13Z)/22:4(7Z,10Z,13Z,16Z)); Water

## Description
A triglyceride (TG, triacylglycerol, TAG, or triacylglyceride) is an ester derived from glycerol and three fatty acids. Triglycerides are the main constituents of body fat in humans and other animals, as well as vegetable fat. They are also present in the blood to enable the bidirectional transference of adipose fat and blood glucose from the liver, and are a major component of human skin oils. (Wikipedia) De novo biosynthesis of triglycerides is also known as the phosphatidic acid pathway, and it is mainly associated with the liver and adipose tissue. All membrane-localized enzymes are coloured dark green in the image. First, dihydroxyacetone phosphate (or glycerone phosphate) from glycolysis is used by the cytosolic enzyme glycerol-3-phosphate dehydrogenase [NAD(+)] to synthesize sn-glycerol 3-phosphate. Second, the mitochondrial outer membrane enzyme glycerol-3-phosphate acyltransferase esterifies an acyl-group to the sn-1 position of sn-glycerol 3-phosphate to form 1-acyl-sn-glycerol 3-phosphate (lysophosphatidic acid or LPA). The next three steps are localized to the endoplasmic reticulum membrane. The enzyme 1-acyl-sn-glycerol-3-phosphate acyltransferase converts LPA into phosphatidic acid (1,2-diacyl-sn-glycerol 3-phosphate) by esterifying an acyl-group to the sn-2 position of the glycerol backbone. Next, magnesium-dependent phosphatidate phosphatase catalyzes the conversion of phosphatidic acid into diacylglycerol. Last, the enzyme diacylglycerol O-acyltransferase synthesizes triacylglycerol from diacylglycerol and a fatty acyl-CoA.

## References
PMID 18238778, PMID 21873652, PMID 16214399, PMID 8944226, PMID 24549054, PMID 7772607, PMID 14702039, PMID 17974005